One subsystem of 2014_06_26_model (marichards/methanococcus), a genome-scale metabolic model of an organism or community that the file does not name: 6 reactions and 4 genes.
The model file names no subsystems; reactions are grouped by the subsystem or pathway that their identifiers have in BiGG, VMH, KEGG or MetaCyc, so a group may be only a fragment of its pathway.

- ATP + Toxopyrimidine ⇌ ADP + 4-Amino-5-phosphomethyl-2-methylpyrimidine in the cytosol. ATP:4-amino-5-hydroxymethyl-2-methylpyrimidine 5-phosphotransferase (EC 2.7.1.49), encoded by mmp1639.
- ATP + 4-Amino-5-phosphomethyl-2-methylpyrimidine ⇌ ADP + 4-Amino-2-methyl-5-diphosphomethylpyrimidine in the cytosol. ATP:4-amino-2-methyl-5-phosphomethylpyrimidine phosphotransferase (EC 2.7.4.7), encoded by mmp1639.
- H + 4-Amino-2-methyl-5-diphosphomethylpyrimidine + 4-Methyl-5-2-phosphoethyl-thiazole ⇌ PPi + Thiamine_phosphate in the cytosol. 2-Methyl-4-amino-5-hydroxymethylpyrimidine-diphosphate:4-methyl-5- (EC 2.5.1.3), encoded by mmp1139.
- ATP + Thiamine_phosphate ⇌ ADP + TPP in the cytosol. ATP:thiamin-phosphate phosphotransferase (EC 2.7.4.16), encoded by mmp1124.
- ATP + 4-Methyl-5-2-hydroxyethyl-thiazole ⇌ ADP + 4-Methyl-5-2-phosphoethyl-thiazole in the cytosol. ATP:4-methyl-5-(2-hydroxyethyl)-thiazole 2-phosphotransferase (EC 2.7.1.50), encoded by mmp1138.
- ATP + Thiamin → ADP + Thiamine_phosphate in the cytosol. ATP:thiamine phosphotransferase (EC 2.7.1.89), no gene assigned.

Genes: mmp1639, mmp1139, mmp1124, mmp1138

Subsystem: Thiamine metabolism